Pathway: Metabolic pathways - Persicobacter psychrovividus (part 6 of 7)
KEGG pathway ppsv01100
Organism: Persicobacter psychrovividus (Prokaryotes > Bacteria > Bacteroidota > Persicobacter)
Projected from a reference pathway through KEGG orthologs, so not all of it need apply to this organism.

Further reactions:
- Itaconate <=> Itaconyl-CoA. ATP + Itaconate + CoA <=> ADP + Orthophosphate + Itaconyl-CoA (R02404, EC 6.2.1.5). Catalysed by succinyl-CoA synthetase alpha subunit: sucD; succinyl-CoA synthetase beta subunit: sucC.
- Glycerone phosphate <=> Methylglyoxal. Glycerone phosphate <=> Methylglyoxal + Orthophosphate (R01016, EC 4.2.3.3). Catalysed by methylglyoxal synthase: mgsA (PEPS_00100).
- D-Fructose 6-phosphate <=> D-Fructose 1,6-bisphosphate. Diphosphate + D-Fructose 6-phosphate <=> Orthophosphate + D-Fructose 1,6-bisphosphate (R00764, EC 2.7.1.90). Catalysed by ATP-dependent phosphofructokinase / diphosphate-dependent phosphofructokinase: pfp.
- GTP <=> Guanosine 3'-diphosphate 5'-triphosphate. ATP + GTP <=> AMP + Guanosine 3'-diphosphate 5'-triphosphate (R00429, EC 2.7.6.5). Catalysed by GTP diphosphokinase / guanosine-3',5'-bis(diphosphate) 3'-diphosphatase: relA (PEPS_06780).
- Guanosine 3'-diphosphate 5'-triphosphate <=> Guanosine 3',5'-bis(diphosphate). Guanosine 3'-diphosphate 5'-triphosphate + H2O <=> Guanosine 3',5'-bis(diphosphate) + Orthophosphate (R03409, EC 3.6.1.11, 3.6.1.40). Catalysed by exopolyphosphatase / guanosine-5'-triphosphate,3'-diphosphate pyrophosphatase: ppx (PEPS_21300), PEPS_23250.
- Guanosine 3',5'-bis(diphosphate) <=> GDP. Guanosine 3',5'-bis(diphosphate) + H2O <=> GDP + Diphosphate (R00336, EC 3.1.7.2). Catalysed by GTP diphosphokinase / guanosine-3',5'-bis(diphosphate) 3'-diphosphatase: relA.
- GDP <=> GTP. GTP + Pyruvate <=> GDP + Phosphoenolpyruvate (R00430, EC 2.7.1.40). Catalysed by pyruvate kinase: PEPS_04880, pykA.
- Guanine <=> GMP. GMP + Diphosphate <=> Guanine + 5-Phospho-alpha-D-ribose 1-diphosphate (R01229, EC 2.4.2.8). Catalysed by hypoxanthine phosphoribosyltransferase: PEPS_02670.
- Xanthine <=> Xanthosine 5'-phosphate. Xanthosine 5'-phosphate + Diphosphate <=> Xanthine + 5-Phospho-alpha-D-ribose 1-diphosphate (R02142, EC 2.4.2.8). Catalysed by hypoxanthine phosphoribosyltransferase: PEPS_02670.
- Xanthosine 5'-phosphate <=> Xanthosine. Xanthosine 5'-phosphate + H2O <=> Xanthosine + Orthophosphate (R02719, EC 3.1.3.5). Catalysed by 5'-nucleotidase: PEPS_22340; 5'/3'-nucleotidase: surE.
- Xanthosine <=> Xanthine. Xanthosine + Orthophosphate <=> Xanthine + alpha-D-Ribose 1-phosphate (R02297, EC 2.4.2.1). Catalysed by purine-nucleoside phosphorylase: deoD.
- GTP <=> dGTP. dGTP + Thioredoxin disulfide + H2O <=> GTP + Thioredoxin (R02020, EC 1.17.4.2). Catalysed by ribonucleoside-triphosphate reductase (thioredoxin): rtpR (PEPS_00610).
- dGTP <=> dGMP. dGTP + H2O <=> dGMP + Diphosphate (R01855, EC 3.6.1.-). Catalysed by XTP/dITP diphosphohydrolase: PEPS_23240.
- Deoxyguanosine <=> dGMP. dGMP + H2O <=> Deoxyguanosine + Orthophosphate (R01968, EC 3.1.3.5). Catalysed by 5'-nucleotidase: PEPS_22340; 5'/3'-nucleotidase: surE.
- Deoxyguanosine <=> Guanine. Deoxyguanosine + Orthophosphate <=> Guanine + 2-Deoxy-D-ribose 1-phosphate (R01969, EC 2.4.2.1). Catalysed by purine-nucleoside phosphorylase: deoD.
- GTP <=> dGTP. GTP + Formate <=> dGTP + CO2 + H2O (R11633, EC 1.1.98.6). Catalysed by ribonucleoside-triphosphate reductase (formate): PEPS_25240.
- Dihydrofolate <=> Folate. Dihydrofolate + NAD+ <=> Folate + NADH + H+ (R02235, EC 1.5.1.3). Catalysed by dihydrofolate reductase: PEPS_10850, PEPS_22510.
- Folate <=> Tetrahydrofolate. Tetrahydrofolate + 2 NAD+ <=> Folate + 2 NADH + 2 H+ (R00937, EC 1.5.1.3). Catalysed by dihydrofolate reductase: PEPS_10850, PEPS_22510.
- Tetrahydrofolate <=> 10-Formyltetrahydrofolate. 10-Formyltetrahydrofolate + H2O <=> Formate + Tetrahydrofolate (R00944, EC 3.5.1.10). Catalysed by formyltetrahydrofolate deformylase: purU (PEPS_21180).
- Folinic acid <=> 5,10-Methenyltetrahydrofolate. ATP + Folinic acid + H+ <=> ADP + Orthophosphate + 5,10-Methenyltetrahydrofolate (R02301, EC 6.3.3.2). Catalysed by 5-formyltetrahydrofolate cyclo-ligase: ygfA (PEPS_05100).
- Tetrahydrofolate <=> 10-Formyltetrahydrofolate. L-Methionyl-tRNA + 10-Formyltetrahydrofolate <=> Tetrahydrofolate + N-Formylmethionyl-tRNA (R03940, EC 2.1.2.9). Catalysed by methionyl-tRNA formyltransferase: fmt (PEPS_22500).
- Tetrahydrofolate <=> 5,10-Methenyltetrahydrofolate. 5'-Phosphoribosylglycinamide + 5,10-Methenyltetrahydrofolate + H2O <=> 5'-Phosphoribosyl-N-formylglycinamide + Tetrahydrofolate (R04326, EC 2.1.2.2). Catalysed by phosphoribosylglycinamide formyltransferase 1: purN.
- Folate <=> Tetrahydrofolate. Tetrahydrofolate + 2 NADP+ <=> Folate + 2 NADPH + 2 H+ (R00940, EC 1.5.1.3). Catalysed by dihydrofolate reductase: PEPS_10850, PEPS_22510.
- Dihydrofolate <=> Folate. Dihydrofolate + NADP+ <=> Folate + NADPH + H+ (R02236, EC 1.5.1.3). Catalysed by dihydrofolate reductase: PEPS_10850, PEPS_22510.
- L-Methionine <=> Methanethiol. O-Acetyl-L-homoserine + Methanethiol <=> L-Methionine + Acetate (R00651, EC 2.5.1.49). Catalysed by O-acetylhomoserine (thiol)-lyase: cysD_1 (PEPS_01970).
- Thiosulfate <=> Sulfite. Thiosulfate + Cyanide ion <=> Sulfite + Thiocyanate (R01931, EC 2.8.1.1). Catalysed by thiosulfate/3-mercaptopyruvate sulfurtransferase: PEPS_29880; thiosulfate sulfurtransferase: PEPS_38730.
- Adenosine <=> Adenine. Adenosine + Orthophosphate <=> Adenine + alpha-D-Ribose 1-phosphate (R01561, EC 2.4.2.1). Catalysed by purine-nucleoside phosphorylase: deoD.
- AMP <=> Adenine. AMP + Diphosphate <=> Adenine + 5-Phospho-alpha-D-ribose 1-diphosphate (R00190, EC 2.4.2.7). Catalysed by adenine phosphoribosyltransferase: apt (PEPS_26150).
- ATP <=> dATP. dATP + Thioredoxin disulfide + H2O <=> ATP + Thioredoxin (R02014, EC 1.17.4.2). Catalysed by ribonucleoside-triphosphate reductase (thioredoxin): rtpR.
- dATP <=> dADP. dATP + Pyruvate <=> dADP + Phosphoenolpyruvate (R01138, EC 2.7.1.40). Catalysed by pyruvate kinase: PEPS_04880, pykA.
- dADP <=> dAMP. ATP + dAMP <=> ADP + dADP (R01547, EC 2.7.4.3). Catalysed by adenylate kinase: adk.
- dAMP <=> Deoxyadenosine. dAMP + H2O <=> Deoxyadenosine + Orthophosphate (R02088, EC 3.1.3.5). Catalysed by 5'-nucleotidase: PEPS_22340; 5'/3'-nucleotidase: surE.
- Deoxyadenosine <=> Adenine. Deoxyadenosine + Orthophosphate <=> Adenine + 2-Deoxy-D-ribose 1-phosphate (R02557, EC 2.4.2.1). Catalysed by purine-nucleoside phosphorylase: deoD.
- dAMP <=> Deoxyadenosine. ATP + Deoxyadenosine <=> ADP + dAMP (R02089, EC 2.7.1.76). Catalysed by deoxyadenosine/deoxycytidine kinase: PEPS_13300, PEPS_13310.
- ATP <=> dATP. ATP + Formate <=> dATP + CO2 + H2O (R11634, EC 1.1.98.6). Catalysed by ribonucleoside-triphosphate reductase (formate): PEPS_25240.
- L-Methionine <=> L-Methionine S-oxide. L-Methionine + Thioredoxin disulfide + H2O <=> L-Methionine S-oxide + Thioredoxin (R02025, EC 1.8.4.14). Catalysed by L-methionine (R)-S-oxide reductase: PEPS_04030.
- Cob(I)yrinate a,c diamide <=> Adenosyl cobyrinate a,c diamide. Cob(I)yrinate a,c diamide + ATP <=> Adenosyl cobyrinate a,c diamide + Triphosphate (R05220, EC 2.5.1.17). Catalysed by cob(I)alamin adenosyltransferase: PEPS_06020.
- 1-(5'-Phosphoribosyl)-5-amino-4-imidazolecarboxamide <=> 5-Amino-4-imidazolecarboxyamide. 1-(5'-Phosphoribosyl)-5-amino-4-imidazolecarboxamide + Diphosphate <=> 5-Amino-4-imidazolecarboxyamide + 5-Phospho-alpha-D-ribose 1-diphosphate (R04378, EC 2.4.2.7). Catalysed by adenine phosphoribosyltransferase: apt.
- Hypoxanthine <=> Adenine. Adenine + H2O <=> Hypoxanthine + Ammonia (R01244, EC 3.5.4.2). Catalysed by adenine deaminase: ade (PEPS_01370).
- Hypoxanthine <=> Deoxyinosine. Deoxyinosine + Orthophosphate <=> Hypoxanthine + 2-Deoxy-D-ribose 1-phosphate (R02748, EC 2.4.2.1). Catalysed by purine-nucleoside phosphorylase: deoD.
- IMP <=> Hypoxanthine. IMP + Diphosphate <=> Hypoxanthine + 5-Phospho-alpha-D-ribose 1-diphosphate (R01132, EC 2.4.2.8). Catalysed by hypoxanthine phosphoribosyltransferase: PEPS_02670.
- Dimethylallyl diphosphate <=> tRNA containing 6-isopentenyladenosine. Dimethylallyl diphosphate + tRNA adenine <=> Diphosphate + tRNA containing 6-isopentenyladenosine (R01122, EC 2.5.1.75). Catalysed by tRNA dimethylallyltransferase: miaA2_1 (PEPS_15960), miaA1 (PEPS_18670), miaA2_2 (PEPS_26160).
- 3-Methyl-2-oxobutanoic acid <=> L-Valine. L-Valine + H2O + NAD+ <=> 3-Methyl-2-oxobutanoic acid + Ammonia + NADH + H+ (R01434, EC 1.4.1.9). Catalysed by leucine dehydrogenase: vdh (PEPS_24550).
- 2-Oxobutanoate <=> Propanoyl-CoA. 2-Oxobutanoate + CoA <=> Propanoyl-CoA + Formate (R06987, EC 2.3.1.54). Catalysed by formate C-acetyltransferase: PEPS_09760.
- (S)-3-Methyl-2-oxopentanoic acid <=> L-Isoleucine. L-Isoleucine + NAD+ + H2O <=> (S)-3-Methyl-2-oxopentanoic acid + Ammonia + NADH + H+ (R02196, EC 1.4.1.9). Catalysed by leucine dehydrogenase: vdh.
- alpha-D-Glucose <=> D-Fructose (R00878, EC 5.3.1.5). Catalysed by xylose isomerase: xylA (PEPS_40070).
- D-Fructose 1-phosphate <=> Glycerone phosphate. D-Fructose 1-phosphate <=> Glycerone phosphate + D-Glyceraldehyde (R02568, EC 4.1.2.13). Catalysed by fructose-bisphosphate aldolase, class II: PEPS_09880, PEPS_35300.
- alpha-D-Glucose <=> beta-D-Glucose (R01602, EC 5.1.3.3). Catalysed by aldose 1-epimerase: galM_1, galM_2, galM_3.
- beta-D-Glucose <=> beta-D-Glucose 6-phosphate. ATP + beta-D-Glucose <=> ADP + beta-D-Glucose 6-phosphate (R01600, EC 2.7.1.2). Catalysed by glucokinase: glcK, glkA2, PEPS_30800, PEPS_34820, PEPS_35130, PEPS_39660.
- alpha-D-Glucose <=> Dextrin. Dextrin + H2O <=> D-Glucose + Dextrin (R01791, EC 3.2.1.3). Catalysed by glucan 1,4-alpha-glucosidase: PEPS_41810.
- CTP <=> CMP. CTP + H2O <=> CMP + Diphosphate (R00515, EC 3.6.1.-). Catalysed by nucleoside triphosphate pyrophosphatase: PEPS_11020.
- CMP <=> Cytidine. CMP + H2O <=> Cytidine + Orthophosphate (R00511, EC 3.1.3.5). Catalysed by 5'-nucleotidase: PEPS_22340; 5'/3'-nucleotidase: surE.
- Cytidine <=> Uridine. Cytidine + H2O <=> Uridine + Ammonia (R01878, EC 3.5.4.5). Catalysed by cytidine deaminase: PEPS_18980.
- CMP <=> Cytidine. ATP + Cytidine <=> ADP + CMP (R00513, EC 2.7.1.48). Catalysed by uridine kinase: udk_1 (PEPS_23220), udk_2 (PEPS_23230).
- CMP <=> Cytidine. UTP + Cytidine <=> UDP + CMP (R00516). Catalysed by uridine kinase: udk_1, udk_2.
- CMP <=> Cytidine. GTP + Cytidine <=> GDP + CMP (R00517, EC 2.7.1.48). Catalysed by uridine kinase: udk_1, udk_2.
- CMP <=> Cytidine. dATP + Cytidine <=> dADP + CMP (R01548). Catalysed by uridine kinase: udk_1, udk_2.
- CMP <=> Cytidine. dGTP + Cytidine <=> dGDP + CMP (R02091). Catalysed by uridine kinase: udk_1, udk_2.
- CMP <=> Cytidine. dCTP + Cytidine <=> dCDP + CMP (R02371). Catalysed by uridine kinase: udk_1, udk_2.
- CMP <=> Cytidine. dUTP + Cytidine <=> dUDP + CMP (R02372). Catalysed by uridine kinase: udk_1, udk_2.
- CDP <=> CMP. ATP + CMP <=> ADP + CDP (R00512, EC 2.7.4.25). Catalysed by CMP/dCMP kinase: cmk (PEPS_05000).
- CTP <=> dCTP. dCTP + Thioredoxin disulfide + H2O <=> CTP + Thioredoxin (R02022, EC 1.17.4.2). Catalysed by ribonucleoside-triphosphate reductase (thioredoxin): rtpR.
- dUTP <=> UTP. dUTP + Thioredoxin disulfide + H2O <=> UTP + Thioredoxin (R02023, EC 1.17.4.2). Catalysed by ribonucleoside-triphosphate reductase (thioredoxin): rtpR.
- dUMP <=> dCMP. dCMP + H2O <=> dUMP + Ammonia (R01663, EC 3.5.4.12). Catalysed by dCMP deaminase: PEPS_20950.
- dUTP <=> UTP. UTP + Formate <=> dUTP + CO2 + H2O (R11635, EC 1.1.98.6). Catalysed by ribonucleoside-triphosphate reductase (formate): PEPS_25240.
- CTP <=> dCTP. CTP + Formate <=> dCTP + CO2 + H2O (R11636, EC 1.1.98.6). Catalysed by ribonucleoside-triphosphate reductase (formate): PEPS_25240.
- Glutaconyl-1-CoA <=> Crotonoyl-CoA. Glutaconyl-1-CoA <=> Crotonoyl-CoA + CO2 (R03028, EC 1.3.8.6, 7.2.4.5). Catalysed by carboxybiotin decarboxylase: PEPS_21680, PEPS_38990.
- L-Serine <=> Dehydroalanine. L-Serine <=> Dehydroalanine + H2O (R00590, EC 4.3.1.17). Catalysed by L-serine dehydratase: sdaAB, sdhA.
- L-Serine <=> L-Cysteine. L-Serine + Hydrogen sulfide <=> L-Cysteine + H2O (R00891, EC 4.2.1.22). Catalysed by cystathionine beta-synthase: cysB.
- L-Serine <=> 5,10-Methylenetetrahydromethanopterin. L-Serine + 5,6,7,8-Tetrahydromethanopterin <=> 5,10-Methylenetetrahydromethanopterin + Glycine + H2O (R09099, EC 2.1.2.1). Catalysed by glycine hydroxymethyltransferase: glyA.
- Chitobiose <=> N-Acetyl-D-glucosamine. Chitobiose + H2O <=> 2 N-Acetyl-D-glucosamine (R00022, EC 3.2.1.52). Catalysed by beta-N-acetylhexosaminidase: PEPS_29270; hexosaminidase: PEPS_34710, PEPS_40240, PEPS_42080.
- Chitobiose <=> N-Acetyl-alpha-D-glucosamine 1-phosphate. Chitobiose + Orthophosphate <=> N-Acetyl-D-glucosamine + N-Acetyl-alpha-D-glucosamine 1-phosphate (R09942, EC 2.4.1.280). Catalysed by N,N'-diacetylchitobiose phosphorylase: PEPS_35180.
- Uroporphyrinogen I <=> Coproporphyrinogen I. Uroporphyrinogen I <=> Coproporphyrinogen I + 4 CO2 (R04972, EC 4.1.1.37). Catalysed by uroporphyrinogen decarboxylase: hemE.
- Protoporphyrin <=> Magnesium protoporphyrin. ATP + Protoporphyrin + Magnesium cation + H2O <=> ADP + Orthophosphate + Magnesium protoporphyrin + 2 H+ (R03877, EC 6.6.1.1). Catalysed by magnesium chelatase subunit I: PEPS_09580.
- Heme <=> Heme O. Heme + H2O + trans,trans-Farnesyl diphosphate <=> Heme O + Diphosphate (R07411, EC 2.5.1.141). Catalysed by heme o synthase: ctaB (PEPS_20760).
- Heme O <=> Heme A. Heme O + H2O + 2 Acceptor <=> Heme A + 2 Reduced acceptor (R07412, EC 1.17.99.9). Catalysed by heme a synthase: ctaA (PEPS_17100).
- Hydroxyproline <=> L-1-Pyrroline-3-hydroxy-5-carboxylate. Hydroxyproline + NAD+ <=> L-1-Pyrroline-3-hydroxy-5-carboxylate + NADH + H+ (R03291, EC 1.5.1.2). Catalysed by pyrroline-5-carboxylate reductase: proC.
- Hydroxyproline <=> L-1-Pyrroline-3-hydroxy-5-carboxylate. Hydroxyproline + NADP+ <=> L-1-Pyrroline-3-hydroxy-5-carboxylate + NADPH + H+ (R03293, EC 1.5.1.2). Catalysed by pyrroline-5-carboxylate reductase: proC.
- alpha-D-Ribose 1-phosphate <=> D-Ribose 5-phosphate (R01057, EC 5.4.2.2, 5.4.2.7). Catalysed by phosphoglucomutase: PEPS_08700; phosphopentomutase: PEPS_16190.
- UMP <=> UTP. UTP + H2O <=> UMP + Diphosphate (R00662, EC 3.6.1.-). Catalysed by nucleoside triphosphate pyrophosphatase: PEPS_11020.
- UMP <=> Uridine. UMP + H2O <=> Uridine + Orthophosphate (R00963, EC 3.1.3.5). Catalysed by 5'-nucleotidase: PEPS_22340; 5'/3'-nucleotidase: surE.
- UMP <=> Uracil. UMP + Diphosphate <=> Uracil + 5-Phospho-alpha-D-ribose 1-diphosphate (R00966, EC 2.4.2.9). Catalysed by uracil phosphoribosyltransferase: upp (PEPS_02690); pyrimidine operon attenuation protein / uracil phosphoribosyltransferase: pyrR (PEPS_00150), pyrR1 (PEPS_14780).
- UMP <=> Uridine. UTP + Uridine <=> UDP + UMP (R00967). Catalysed by uridine kinase: udk_1, udk_2.
- UMP <=> Uridine. GTP + Uridine <=> GDP + UMP (R00968, EC 2.7.1.48). Catalysed by uridine kinase: udk_1, udk_2.
- UMP <=> Uridine. ITP + Uridine <=> IDP + UMP (R00970). Catalysed by uridine kinase: udk_1, udk_2.
- UMP <=> Uridine. dGTP + Uridine <=> dGDP + UMP (R01880). Catalysed by uridine kinase: udk_1, udk_2.
- UMP <=> Uridine. dTTP + Uridine <=> dTDP + UMP (R02097). Catalysed by uridine kinase: udk_1, udk_2.
- UMP <=> Uridine. dCTP + Uridine <=> dCDP + UMP (R02327). Catalysed by uridine kinase: udk_1, udk_2.
- UMP <=> Uridine. dUTP + Uridine <=> dUDP + UMP (R02332). Catalysed by uridine kinase: udk_1, udk_2.
- Thiamin diphosphate <=> Thiamin monophosphate. Thiamin diphosphate + H2O <=> Thiamin monophosphate + Orthophosphate (R00615, EC 3.6.1.-). Catalysed by ribosome biogenesis GTPase / thiamine phosphate phosphatase: rsgA2, yloQ.
- Thiamin diphosphate <=> Thiamin triphosphate. Thiamin diphosphate + ADP <=> Thiamin triphosphate + AMP (R11319, EC 2.7.4.3). Catalysed by adenylate kinase: adk.
- Inositol 1-phosphate <=> myo-Inositol. Inositol 1-phosphate + H2O <=> myo-Inositol + Orthophosphate (R01185, EC 3.1.3.25). Catalysed by myo-inositol-1(or 4)-monophosphatase: PEPS_00350.
- 2-Polyprenyl-6-methoxy-1,4-benzoquinone <=> 2-Polyprenyl-3-methyl-6-methoxy-1,4-benzoquinone. 2-Polyprenyl-6-methoxy-1,4-benzoquinone + S-Adenosyl-L-methionine <=> 2-Polyprenyl-3-methyl-6-methoxy-1,4-benzoquinone + S-Adenosyl-L-homocysteine (R08774). Catalysed by demethylmenaquinone methyltransferase / 2-methoxy-6-polyprenyl-1,4-benzoquinol methylase: menG.
- Links Ubiquinol and Ubiquinone. 2 Ubiquinol + Oxygen + 4 H+ <=> 2 Ubiquinone + 2 H2O + 4 H+ (R11325, EC 7.1.1.7). Catalysed by cytochrome bd ubiquinol oxidase subunit I: cydA (PEPS_04520); cytochrome bd ubiquinol oxidase subunit II: cydB (PEPS_04530).
- Carboxynorspermidine <=> Norspermidine. Carboxynorspermidine <=> Norspermidine + CO2 (R09082, EC 4.1.1.96). Catalysed by carboxynorspermidine decarboxylase: PEPS_17120.
- meso-2,6-Diaminoheptanedioate <=> UDP-N-acetylmuramoyl-L-alanyl-gamma-D-glutamyl-meso-2,6-diaminopimelate. ATP + UDP-N-acetylmuramoyl-L-alanyl-D-glutamate + meso-2,6-Diaminoheptanedioate <=> ADP + Orthophosphate + UDP-N-acetylmuramoyl-L-alanyl-gamma-D-glutamyl-meso-2,6-diaminopimelate (R02788, EC 6.3.2.13). Catalysed by UDP-N-acetylmuramoyl-L-alanyl-D-glutamate--2,6-diaminopimelate ligase: murE (PEPS_17010).
- UDP-N-acetylmuramoyl-L-alanyl-gamma-D-glutamyl-meso-2,6-diaminopimelate <=> UDP-N-acetylmuramoyl-L-alanyl-D-glutamyl-6-carboxy-L-lysyl-D-alanyl-D-alanine. ATP + UDP-N-acetylmuramoyl-L-alanyl-gamma-D-glutamyl-meso-2,6-diaminopimelate + D-Alanyl-D-alanine <=> ADP + Orthophosphate + UDP-N-acetylmuramoyl-L-alanyl-D-glutamyl-6-carboxy-L-lysyl-D-alanyl-D-alanine (R04617, EC 6.3.2.10). Catalysed by Alr-MurF fusion protein: mur_alr (PEPS_26360); UDP-N-acetylmuramoyl-tripeptide--D-alanyl-D-alanine ligase: murF (PEPS_07360).
- UDP-N-acetylmuramoyl-L-alanyl-D-glutamyl-6-carboxy-L-lysyl-D-alanyl-D-alanine <=> Undecaprenyl-diphospho-N-acetylmuramoyl-L-alanyl-D-glutamyl-meso-2,6-diaminopimeloyl-D-alanyl-D-alanine. UDP-N-acetylmuramoyl-L-alanyl-D-glutamyl-6-carboxy-L-lysyl-D-alanyl-D-alanine + di-trans,poly-cis-Undecaprenyl phosphate <=> UMP + Undecaprenyl-diphospho-N-acetylmuramoyl-L-alanyl-D-glutamyl-meso-2,6-diaminopimeloyl-D-alanyl-D-alanine (R05630, EC 2.7.8.13). Catalysed by phospho-N-acetylmuramoyl-pentapeptide-transferase: mraY (PEPS_17000).
- Undecaprenyl-diphospho-N-acetylmuramoyl-L-alanyl-D-glutamyl-meso-2,6-diaminopimeloyl-D-alanyl-D-alanine <=> Undecaprenyl-diphospho-N-acetylmuramoyl-(N-acetylglucosamine)-L-alanyl-D-glutamyl-meso-2,6-diaminopimeloyl-D-alanyl-D-alanine. Undecaprenyl-diphospho-N-acetylmuramoyl-L-alanyl-D-glutamyl-meso-2,6-diaminopimeloyl-D-alanyl-D-alanine + UDP-N-acetyl-alpha-D-glucosamine <=> Undecaprenyl-diphospho-N-acetylmuramoyl-(N-acetylglucosamine)-L-alanyl-D-glutamyl-meso-2,6-diaminopimeloyl-D-alanyl-D-alanine + UDP (R05032, EC 2.4.1.227). Catalysed by UDP-N-acetylglucosamine--N-acetylmuramyl-(pentapeptide) pyrophosphoryl-undecaprenol N-acetylglucosamine transferase: murG (PEPS_16970).
- Sucrose <=> D-Glucose + D-Fructose. Sucrose + H2O <=> D-Fructose + D-Glucose (R00801, EC 3.2.1.20). Catalysed by alpha-glucosidase: PEPS_28650, PEPS_30940, PEPS_38370, PEPS_41660, PEPS_42860, PEPS_43310, PEPS_45930.
- alpha,alpha-Trehalose <=> D-Glucose. alpha,alpha-Trehalose + H2O <=> 2 D-Glucose (R00010, EC 3.2.1.28). Catalysed by alpha,alpha-trehalase: PEPS_12930.
- UDP-glucose <=> alpha,alpha'-Trehalose 6-phosphate. UDP-glucose + alpha-D-Glucose 6-phosphate <=> UDP + alpha,alpha'-Trehalose 6-phosphate (R02737, EC 2.4.1.15). Catalysed by trehalose 6-phosphate synthase/phosphatase: PEPS_18210.
- alpha,alpha'-Trehalose 6-phosphate <=> D-Glucose. H2O + alpha,alpha'-Trehalose 6-phosphate <=> D-Glucose + D-Glucose 6-phosphate (R00837, EC 3.2.1.93). Catalysed by trehalose-6-phosphate hydrolase: PEPS_42510.
- alpha,alpha'-Trehalose 6-phosphate <=> alpha,alpha-Trehalose. alpha,alpha'-Trehalose 6-phosphate + H2O <=> alpha,alpha-Trehalose + Orthophosphate (R02778, EC 3.1.3.12). Catalysed by trehalose 6-phosphate synthase/phosphatase: PEPS_18210.
- Cellobiose <=> D-Glucose. Cellobiose + H2O <=> 2 D-Glucose (R00306, EC 3.2.1.21). Catalysed by beta-glucosidase: PEPS_13650, PEPS_29400, xloA_1, PEPS_30980, xloA_2, PEPS_34660, PEPS_35170, PEPS_35440, PEPS_41030, PEPS_41800, PEPS_42160, xloA_3, PEPS_45300, PEPS_45440.
- Cellodextrin <=> Cellobiose. Cellodextrin + (n-2) H2O <=> (n-2) D-Glucose + Cellobiose (R02887, EC 3.2.1.21). Catalysed by beta-glucosidase: PEPS_13650, PEPS_29400, xloA_1, PEPS_30980, xloA_2, PEPS_34660, PEPS_35170, PEPS_35440, PEPS_41030, PEPS_41800, PEPS_42160, xloA_3, PEPS_45300, PEPS_45440.
- beta-D-Glucoside <=> D-Glucose. beta-D-Glucoside + H2O <=> D-Glucose + ROH (R03527, EC 3.2.1.21). Catalysed by beta-glucosidase: PEPS_13650, PEPS_29400, xloA_1, PEPS_30980, xloA_2, PEPS_34660, PEPS_35170, PEPS_35440, PEPS_41030, PEPS_41800, PEPS_42160, xloA_3, PEPS_45300, PEPS_45440.
- L-Xylulose 1-phosphate <=> Glycolaldehyde. L-Xylulose 1-phosphate <=> Glycerone phosphate + Glycolaldehyde (R01785, EC 4.1.2.19). Catalysed by rhamnulose-1-phosphate aldolase: rhaD (PEPS_42240).
- O-Succinyl-L-homoserine <=> L-Homocysteine. O-Succinyl-L-homoserine + Hydrogen sulfide <=> L-Homocysteine + Succinate (R01288, EC 2.5.1.-). Catalysed by O-succinylhomoserine sulfhydrylase: metZ (PEPS_17240).
- 3-Hydroxyanthranilate <=> Cinnavalininate. 2 3-Hydroxyanthranilate + 4 Oxygen <=> Cinnavalininate + 2 Superoxide + 2 Hydrogen peroxide + 2 H+ (R02670, EC 1.11.1.21). Catalysed by catalase-peroxidase: PEPS_28770.
- Nicotinate D-ribonucleotide <=> Nicotinate. Nicotinate D-ribonucleotide + Diphosphate + ADP + Orthophosphate <=> Nicotinate + 5-Phospho-alpha-D-ribose 1-diphosphate + ATP + H2O + H+ (R01724, EC 6.3.4.21). Catalysed by nicotinate phosphoribosyltransferase: PEPS_14220.
- Nicotinate <=> Nicotinamide. Nicotinamide + H2O <=> Nicotinate + Ammonia (R01268, EC 3.5.1.19). Catalysed by nicotinamidase/pyrazinamidase: PEPS_37830.
- Nicotinate D-ribonucleotide <=> Nicotinate D-ribonucleoside. Nicotinate D-ribonucleotide + H2O <=> Nicotinate D-ribonucleoside + Orthophosphate (R03346, EC 3.1.3.5). Catalysed by 5'-nucleotidase: PEPS_22340; 5'/3'-nucleotidase: surE.
- Nicotinate D-ribonucleoside <=> Nicotinate. Nicotinate D-ribonucleoside + Orthophosphate <=> Nicotinate + alpha-D-Ribose 1-phosphate + H+ (R02295, EC 2.4.2.1). Catalysed by purine-nucleoside phosphorylase: deoD.
- NAD+ <=> NADP+. ATP + NAD+ <=> ADP + NADP+ (R00104, EC 2.7.1.23). Catalysed by NAD+ kinase: nadK (PEPS_03000).
- NAD+ <=> Nicotinamide. NAD+ + Histone N6-acetyl-L-lysine + H2O <=> Nicotinamide + Histone-L-lysine + O-Acetyl-ADP-ribose + H+ (R10633, EC 2.3.1.286). Catalysed by NAD-dependent protein deacetylase/lipoamidase: npdA (PEPS_16220).
- NAD+ <=> Nicotinamide. NAD+ + Protein N6-acetyl-L-lysine + H2O <=> Nicotinamide + Protein lysine + O-Acetyl-ADP-ribose + H+ (R10634, EC 2.3.1.286). Catalysed by NAD-dependent protein deacetylase/lipoamidase: npdA.
- NAD+ <=> NADP+. NADPH + NAD+ + H+ <=> NADP+ + NADH + H+ (R13176, EC 7.1.1.1). Catalysed by proton-translocating NAD(P)+ transhydrogenase subunit alpha: PEPS_18020, pntA (PEPS_18030); proton-translocating NAD(P)+ transhydrogenase subunit beta: pntB (PEPS_18010).
- dGDP <=> dGTP. dGTP + Pyruvate <=> dGDP + Phosphoenolpyruvate (R01858, EC 2.7.1.40). Catalysed by pyruvate kinase: PEPS_04880, pykA.
- dGDP <=> dGMP. ATP + dGMP <=> ADP + dGDP (R02090, EC 2.7.4.8). Catalysed by guanylate kinase: gmk.
- dCDP <=> dCMP. ATP + dCMP <=> ADP + dCDP (R01665, EC 2.7.4.25). Catalysed by CMP/dCMP kinase: cmk.
- 4-Methyl-2-oxopentanoate <=> L-Leucine. L-Leucine + H2O + NAD+ <=> 4-Methyl-2-oxopentanoate + Ammonia + NADH + H+ (R01088, EC 1.4.1.9). Catalysed by leucine dehydrogenase: vdh.
- L-Alanine <=> Pyruvate. L-Alanine + NAD+ + H2O <=> Pyruvate + Ammonia + NADH + H+ (R00396, EC 1.4.1.1). Catalysed by alanine dehydrogenase: ald (PEPS_19880), PEPS_21500.
- L-Alanine <=> D-Alanine (R00401, EC 5.1.1.1). Catalysed by Alr-MurF fusion protein: mur_alr.
- L-Citrulline <=> L-Arginine. L-Arginine + H2O <=> L-Citrulline + Ammonia (R00552, EC 3.5.3.6). Catalysed by arginine deiminase: arcA (PEPS_04020).
- Indole <=> L-Tryptophan. L-Serine + Indole <=> L-Tryptophan + H2O (R00674, EC 4.2.1.20). Catalysed by tryptophan synthase alpha chain: trpA; tryptophan synthase beta chain: trpB.
- Pyridoxal phosphate <=> Pyridoxamine phosphate. Pyridoxamine phosphate + H2O + Oxygen <=> Pyridoxal phosphate + Ammonia + Hydrogen peroxide (R00277, EC 1.4.3.5). Catalysed by pyridoxamine 5'-phosphate oxidase: pdxH, PEPS_33160.
- 2-Dehydro-3-deoxy-D-gluconate <=> (4S)-4,6-Dihydroxy-2,5-dioxohexanoate. 2-Dehydro-3-deoxy-D-gluconate + NAD+ <=> (4S)-4,6-Dihydroxy-2,5-dioxohexanoate + NADH + H+ (R01542, EC 1.1.1.127). Catalysed by 2-dehydro-3-deoxy-D-gluconate 5-dehydrogenase: kduD (PEPS_42370), PEPS_46120.
- O-Phospho-L-serine <=> L-Cysteine. O-Phospho-L-serine + Hydrogen sulfide <=> L-Cysteine + Orthophosphate (R07274, EC 2.5.1.47). Catalysed by cysteine synthase: cysK.
- Thymidine <=> dTMP. ATP + Thymidine <=> ADP + dTMP (R01567, EC 2.7.1.21). Catalysed by thymidine kinase: tdk (PEPS_21480).
- dTTP <=> dTMP. dTTP + H2O <=> dTMP + Diphosphate (R11323, EC 3.6.1.-). Catalysed by nucleoside triphosphate pyrophosphatase: PEPS_11020.
- Thymidine <=> dTMP. dTMP + H2O <=> Thymidine + Orthophosphate (R01569, EC 3.1.3.5). Catalysed by 5'-nucleotidase: PEPS_22340; 5'/3'-nucleotidase: surE.
- 7,8-Diaminononanoate <=> 8-Amino-7-(carboxyamino)nonanoate. 7,8-Diaminononanoate + CO2 <=> 8-Amino-7-(carboxyamino)nonanoate (R12933, EC 6.3.3.3). Catalysed by dethiobiotin synthetase: bioD.
- 3-Hydroxypimeloyl-CoA <=> 3-Oxopimeloyl-CoA. 3-Hydroxypimeloyl-CoA + NAD+ <=> 3-Oxopimeloyl-CoA + NADH + H+ (R05305, EC 1.1.1.35). Catalysed by 3-hydroxyacyl-CoA dehydrogenase: PEPS_00550.
- 3-Oxopimeloyl-CoA <=> Glutaryl-CoA. 3-Oxopimeloyl-CoA + CoA <=> Glutaryl-CoA + Acetyl-CoA (R05586, EC 2.3.1.16). Catalysed by acetyl-CoA acyltransferase: PEPS_00560.
- Biotin <=> Biotinyl-5'-AMP. ATP + Biotin <=> Diphosphate + Biotinyl-5'-AMP (R01074, EC 6.3.4.15). Catalysed by BirA family transcriptional regulator, biotin operon repressor / biotin---[acetyl-CoA-carboxylase] ligase: PEPS_03570.
- Biotinyl-5'-AMP <=> Holo-[carboxylase]. Biotinyl-5'-AMP + Apo-[carboxylase] <=> AMP + Holo-[carboxylase] (R05145, EC 6.3.4.15). Catalysed by BirA family transcriptional regulator, biotin operon repressor / biotin---[acetyl-CoA-carboxylase] ligase: PEPS_03570.
- HCO3- <=> CO2. HCO3- + H+ <=> CO2 + H2O (R10092, EC 4.2.1.1). Catalysed by carbonic anhydrase: PEPS_34850, cynT (PEPS_38790); carbonic anhydrase: PEPS_27560.
- Starch <=> alpha-D-Glucose. Starch + H2O <=> D-Glucose + Starch (R01790, EC 3.2.1.3). Catalysed by glucan 1,4-alpha-glucosidase: PEPS_41810.
- Starch <=> Dextrin. Starch <=> Dextrin + Maltose (R02112, EC 3.2.1.1). Catalysed by alpha-amylase: PEPS_31870.
- Maltodextrin <=> Maltose. Maltodextrin + H2O <=> Maltose (R11262, EC 3.2.1.1). Catalysed by alpha-amylase: PEPS_31870.
- Maltose <=> D-Glucose. Maltose + H2O <=> 2 D-Glucose (R00028, EC 3.2.1.20). Catalysed by alpha-glucosidase: PEPS_28650, PEPS_30940, PEPS_38370, PEPS_41660, PEPS_42860, PEPS_43310, PEPS_45930.
- Maltose <=> D-Glucose. Maltose + Orthophosphate <=> D-Glucose + beta-D-Glucose 1-phosphate (R01555, EC 2.4.1.8). Catalysed by maltose phosphorylase: PEPS_09920.
- Maltose <=> D-Glucose. Amylose + n D-Glucose <=> n Maltose (R05196, EC 2.4.1.25). Catalysed by 4-alpha-glucanotransferase: PEPS_22580.
- Tetrahydrobiopterin <=> 4a-Hydroxytetrahydrobiopterin. L-Phenylalanine + Tetrahydrobiopterin + Oxygen <=> L-Tyrosine + 4a-Hydroxytetrahydrobiopterin (R07211, EC 1.14.16.1). Catalysed by phenylalanine-4-hydroxylase: PEPS_10740.
- 4a-Hydroxytetrahydrobiopterin <=> Dihydrobiopterin. 4a-Hydroxytetrahydrobiopterin <=> Dihydrobiopterin + H2O (R04734, EC 4.2.1.96). Catalysed by 4a-hydroxytetrahydrobiopterin dehydratase: PEPS_00380.
- Tetrahydrobiopterin <=> 7,8-Dihydrobiopterin. Tetrahydrobiopterin + NADP+ <=> 7,8-Dihydrobiopterin + NADPH + H+ (R11765, EC 1.5.1.3). Catalysed by dihydrofolate reductase: PEPS_10850, PEPS_22510.
- O-Acetyl-L-serine <=> S-Sulfo-L-cysteine. O-Acetyl-L-serine + Thiosulfate <=> S-Sulfo-L-cysteine + Acetate (R03132, EC 2.5.1.144). Catalysed by S-sulfo-L-cysteine synthase (O-acetyl-L-serine-dependent): cysM (PEPS_10070).
- Naringenin <=> Naringenin 7-O-beta-D-glucoside. Naringenin 7-O-beta-D-glucoside + H2O <=> Naringenin + beta-D-Glucose (R13081, EC 3.2.1.21). Catalysed by beta-glucosidase: PEPS_13650, PEPS_29400, xloA_1, PEPS_30980, xloA_2, PEPS_34660, PEPS_35170, PEPS_35440, PEPS_41030, PEPS_41800, PEPS_42160, xloA_3, PEPS_45300, PEPS_45440.
- (S)-4-Hydroxymandelonitrile <=> Dhurrin. Dhurrin + H2O <=> (S)-4-Hydroxymandelonitrile + beta-D-Glucose (R10035, EC 3.2.1.21). Catalysed by beta-glucosidase: PEPS_13650, PEPS_29400, xloA_1, PEPS_30980, xloA_2, PEPS_34660, PEPS_35170, PEPS_35440, PEPS_41030, PEPS_41800, PEPS_42160, xloA_3, PEPS_45300, PEPS_45440.
- N-Acylsphingosine <=> Glucosylceramide. Glucosylceramide + H2O <=> D-Glucose + N-Acylsphingosine (R01498, EC 3.2.1.45). Catalysed by glucosylceramidase: PEPS_28490, PEPS_28540, srfJ (PEPS_28550), PEPS_42770, PEPS_43260.
